dipicolinate biosynthesis in an organism or community that the file does not name
Subsystem of GCA_010669225.1 (dienerlab/2026_strain_course), a genome-scale metabolic model of an organism or community that the file does not name. It holds 3 reactions and 3 genes.

reaction | equation | compartment | EC | gene rule | PMID
rxn00337_c0: ATP:L-aspartate 4-phosphotransferase | ATP + L-Aspartate <=> ADP + 4-Phospho-L-aspartate | cytosol | 2.7.2.4 | CP048627_1_1298 | -
rxn01643_c0: L-Aspartate-4-semialdehyde:NADP+ oxidoreductase (phosphorylating) | Phosphate + NADP + L-Aspartate4-semialdehyde <=> H+ + NADPH + 4-Phospho-L-aspartate | cytosol | 1.2.1.11 | CP048627_1_612 | -
rxn01644_c0: L-Aspartate-4-semialdehyde hydro-lyase (adding pyruvate and cyclizing) | Pyruvate + L-Aspartate4-semialdehyde => H2O + H+ + (2S,4S)-4-Hydroxy-2,3,4,5-tetrahydrodipicolinate | cytosol | 4.3.3.7 | CP048627_1_1283 | -